GEM_coregens_L_crispatus_in_MRS (Wannesvb/2025_GEMS_syncom_vagina): Folate Metabolism
Organism: an organism or community that the file does not name
8 reactions and 6 genes.
The model file names no subsystems; reactions are grouped by the subsystem or pathway that their identifiers have in BiGG, VMH, KEGG or MetaCyc, so a group may be only a fragment of its pathway.

reaction | equation | compartment | EC | gene rule | PMID
Folate reductase | Folate + NADPH + H+ => 7,8-Dihydrofolate + NADP+ | cytosol | 1.5.1.3 | GCF_027583975_1_ASM2758397v1_protein_faa_WP_005726435_1 | -
Formate-tetrahydrofolate ligase | ATP + Formate + 5,6,7,8-Tetrahydrofolate => 10-Formyltetrahydrofolate + ADP + Phosphate | cytosol | 6.3.4.3 | GCA_025348465_1_ASM2534846v1_protein_faa_MCT7784531_1 | -
Methenyltetrahydrofolate cyclohydrolase | H2O + 5,10-Methenyltetrahydrofolate <=> 10-Formyltetrahydrofolate + H+ | cytosol | 1.5.1.15, 3.5.4.9 | GCA_025348465_1_ASM2534846v1_protein_faa_MCT7784531_1 or GCF_003971565_1_ASM397156v1_protein_faa_WP_005723155_1 | -
Methylenetetrahydrofolate dehydrogenase (NADP) | 5,10-Methylenetetrahydrofolate + NADP+ <=> 5,10-Methenyltetrahydrofolate + NADPH | cytosol | 1.5.1.5 | GCF_003971565_1_ASM397156v1_protein_faa_WP_005723155_1 | -
Tetrahydrofolate aminomethyltransferase | H2O + 5,10-Methenyltetrahydrofolate => 5-Formyltetrahydrofolate + H+ | cytosol | 2.1.2.10 | GCF_004361315_1_ASM436131v1_protein_faa_WP_005721085_1 | -
5 formethyltetrahydrofolate cyclo ligase | 5-Formyltetrahydrofolate + ATP => ADP + 5,10-Methenyltetrahydrofolate + Phosphate | cytosol | 6.3.3.2 | GCA_025349045_1_ASM2534904v1_protein_faa_MCT7753692_1 | -
Formimidoyltransferase cyclodeaminase reversible | 5-Formiminotetrahydrofolate + 2 H+ <=> 5,10-Methenyltetrahydrofolate + Ammonium | cytosol | 4.3.1.4 | - | -
Methylenetetrahydrofolate dehydrogenase  NAD | 5,10-Methylenetetrahydrofolate + NAD+ => 5,10-Methenyltetrahydrofolate + NADH | cytosol | 1.5.1.15 | GCA_025347735_1_ASM2534773v1_protein_faa_MCT7828070_1 | -